Model Exported from COBRA Toolbox (hongzhonglu/yeast_GEM_multi_omics_analysis): N-glycan biosynthesis
Organism: Saccharomyces cerevisiae S288C
8 reactions and 19 genes.

1. alpha 1,2-mannosyltransferase (r_0192)
   beta-D-mannosyldiacetylchitobiosyldiphosphodolichol + GDP-alpha-D-mannose + H+ => alpha-D-mannosyl-beta-D-mannosyldiacetylchitobiosyldiphosphodolichol + GDP  (cytoplasm)
   Genes: KTR4 or KTR3 or KRE2 or YUR1 or KTR2 or KTR5 or KTR1 or KTR6
   Note: model.S(604,171) curated (PR #222)

2. dolichyl-phosphate D-mannosyltransferase (r_0361)
   dolichyl phosphate + GDP-alpha-D-mannose => dolichyl D-mannosyl phosphate + GDP + H+  (cytoplasm)
   Genes: DPM1
   Note: model.S(601,318) curated (PR #222)

3. dolichyl-phosphate-mannose--protein mannosyltransferase (r_0362)
   dolichyl D-mannosyl phosphate => dolichyl phosphate + mannan  (cytoplasm)
   Genes: (PMT2 and PMT1) or PMT5 or PMT4 or PMT3
   Note: model.S(602,319) curated (PR #222)

4. UDP-N-acetyl-D-glucosamine:dolichyl-phosphate N-acetyl-D-glucosamine phosphotransferase (r_4170)
   dolichyl phosphate + UDP-N-acetyl-alpha-D-glucosamine <=> N-Acetyl-D-glucosaminyldiphosphodolichol + UMP  (cytoplasm)
   Genes: ALG7
   Note: added after new annotation (PR #142)

5. Dol-P-Man:Man(7)GlcNAc(2)-PP-Dol alpha-1,6-mannosyltransferase (EC 2.4.1.260) (Asparagine-linked glycosylation protein 12) (Dolichyl-P-Man:Man(7)GlcNAc(2)-PP-dolichyl-alpha-1,6-mannosyltransferase) (Extracellular mutant protein 39) (Mannosyltransferase ALG12) (r_4316)
   dolichyl D-mannosyl phosphate + G10596 <=> dolichyl phosphate + G10597  (cytoplasm)
   Genes: ALG12
   Note: added after new annotation (PR #142)

6. UDPglucose:dolichyl-phosphate beta-D-glucosyltransferase (r_4328)
   dolichyl phosphate + UDP-D-glucose <=> 2 H+ + UDP + Dolichyl beta-D-glucosyl phosphate  (cytoplasm)
   Genes: ALG5
   Note: added after new annotation (PR #142) | MetaNetX ID curated (PR #220) | model.S(602,3689) curated (PR #222)

7. Endoplasmic reticulum mannosyl-oligosaccharide 1,2-alpha-mannosidase (EC 3.2.1.113) (ER alpha-1,2-mannosidase) (Man(9)-alpha-mannosidase) (r_4271)
   4 H2O + G00011 <=> G00012 + 4 D-mannose  (cytoplasm)
   Genes: MNS1 or MNL2
   Note: added after new annotation (PR #142)

8. alpha 1,2-mannosyloligosaccharide alpha-D-mannohydrolase (r_4272)
   H2O + G00011 <=> G10694 + D-mannose  (cytoplasm)
   Genes: MNS1 or MNL2
   Note: added after new annotation (PR #142)

Genes: KTR4, KTR3, KRE2, YUR1, KTR2, KTR5, KTR1, KTR6, DPM1, PMT2, PMT1, PMT5, PMT4, PMT3, ALG7, MNS1, MNL2, ALG12, ALG5